One subsystem of AGORA2 Enterococcus faecium UAA945, a genome-scale metabolic model of Enterococcus faecium UAA945, version 2.01: 5 reactions and 5 genes.

- CoA + H+ + Hydroxymethylglutaryl-CoA <-> Acetoacetyl-CoA + Acetyl-CoA + H2O in the cytosol. Hydroxymethylglutaryl CoA synthase (EC 2.3.3.10), encoded by SSQ_RS14510.
- ATP + (R)-mevalonate -> (R)-5-phosphonatomevalonate(3-) + ADP + H+ in the cytosol. Mevalonate Kinase (ATP) Cytosol, encoded by SSQ_RS06125.
- (R)-5-phosphonatomevalonate(3-) + ATP -> (R)-5-Diphosphomevalonate + ADP in the cytosol. Phosphomevalonate Kinase, Cytosol, encoded by SSQ_RS06115.
- (R)-5-Diphosphomevalonate + ATP -> ADP + CO2 + Isopentenyl diphosphate + phosphate in the cytosol. Diphosphomevalonate Decarboxylase, Cytosol, encoded by SSQ_RS06120.
- Isopentenyl diphosphate <-> Dimethylallyl diphosphate in the cytosol. Isopentenyl-Diphosphate D-Isomerase (EC 5.3.3.2), encoded by SSQ_RS06110.

Subsystem: Squalene and cholesterol synthesis